Tyrosine metabolism in Metallosphaera sedula (strain ATCC 51363 / DSM 5348)
Subsystem of Path2Models BMID000000141490, a genome-scale metabolic model of Metallosphaera sedula (strain ATCC 51363 / DSM 5348). It holds 9 reactions and 20 genes.
The model assigns no subsystems; reactions are grouped by the KEGG pathway of their KEGG reaction, so a group may be only a fragment of its pathway. Arrows are two-way because the pipeline did not curate directions.

- 2-oxoglutarate + L-tyrosine zwitterion <=> 3-(4-hydroxyphenyl)pyruvate + L-glutamate in the intracellular. L-tyrosine:2-oxoglutarate aminotransferase (EC 2.6.1.1, 2.6.1.5, 2.6.1.57, 2.6.1.9), encoded by MSED_RS08585 or hisC or MSED_RS11165 or MetaCyc_GH1O_2153_MONOMER.
- H(+) + H2O + dioxygen + L-tyrosine zwitterion <=> H(+) + NH4(+) + 3-(4-hydroxyphenyl)pyruvate + hydrogen peroxide in the intracellular. L-Tyrosine:oxygen oxidoreductase (deaminating) (EC 1.4.3.2), encoded by MSED_RS08585 or hisC or MSED_RS11165.
- pyruvate + L-tyrosine zwitterion <=> 3-(4-hydroxyphenyl)pyruvate + L-alanine zwitterion in the intracellular. L-tyrosine:pyruvate aminotransferase (EC 2.6.1.58), encoded by MSED_RS08585 or hisC or MSED_RS11165.
- H2O + 4-fumarylacetoacetate(2-) <=> H(+) + acetoacetate + fumarate(2-) in the intracellular. 4-fumarylacetoacetate fumarylhydrolase (EC 3.7.1.2), encoded by MetaCyc_GH1O_1804_MONOMER.
- H(+) + 5-Carboxymethyl-2-hydroxymuconic semialdehyde <=> dioxygen + (3,4-dihydroxyphenyl)acetate in the intracellular. 3,4-Dihydroxyphenylacetate:oxygen 2,3-oxidoreductase (decyclizing) (EC 1.13.11.15), encoded by MetaCyc_GH1O_1011_MONOMER or MetaCyc_GH1O_1802_MONOMER.
- H2O + (3,4-dihydroxyphenyl)acetate + NAD(+) <=> H(+) + NADH(2-) + dioxygen + 4-hydroxyphenylacetate in the intracellular. 4-hydroxyphenylacetate,NADH:oxygen oxidoreductase (3-hydroxylating) (EC 1.14.14.9), encoded by MSED_RS05045 or MSED_RS09070.
- 3,4-dihydroxyphenylethyleneglycol + NAD(+) <=> H(+) + NADH(2-) + 3,4-dihydroxymandelaldehyde in the intracellular. 3,4-dihydroxyphenylethyleneglycol:NAD+ oxidoreductase (EC 1.1.1.1), encoded by MSED_RS02050 or MSED_RS02385 or MetaCyc_GH1O_208_MONOMER or MetaCyc_GH1O_412_MONOMER or MetaCyc_GH1O_452_MONOMER or MetaCyc_GH1O_478_MONOMER or MetaCyc_GH1O_615_MONOMER or MetaCyc_GH1O_921_MONOMER or MetaCyc_GH1O_1439_MONOMER or MetaCyc_GH1O_1441_MONOMER or MetaCyc_GH1O_2152_MONOMER.
- H2O + (3,4-dihydroxyphenyl)acetate + NAD(+) <=> H(+) + NADH(2-) + 3-hydroxyphenylacetate + dioxygen in the intracellular. 3-Hydroxyphenylacetate,NADH:oxygen oxidoreductase (3-hydroxylating) (EC 1.14.14.9), encoded by MSED_RS05045 or MSED_RS09070.
- H(+) + NADH(2-) + (4-hydroxyphenyl)acetaldehyde <=> 2-(4-hydroxyphenyl)ethanol + NAD(+) in the intracellular. 4-Hydroxyphenylethanol:NAD+ oxidoreductase (EC 1.1.1.1, 1.1.1.90), encoded by MetaCyc_GH1O_208_MONOMER or MetaCyc_GH1O_412_MONOMER or MetaCyc_GH1O_452_MONOMER or MetaCyc_GH1O_478_MONOMER or MetaCyc_GH1O_615_MONOMER or MetaCyc_GH1O_921_MONOMER or MetaCyc_GH1O_1439_MONOMER or MetaCyc_GH1O_1441_MONOMER or MetaCyc_GH1O_2152_MONOMER.